One subsystem of KBase model GCF_000009745.1, a genome-scale metabolic model of Vibrio vulnificus YJ016: 26 reactions and 39 genes.
The model file names no subsystems; reactions are grouped by the subsystem or pathway that their identifiers have in BiGG, VMH, KEGG or MetaCyc, so a group may be only a fragment of its pathway.

reaction | equation | compartment | EC | gene rule | PMID
ATP:L-aspartate 4-phosphotransferase | ATP + L-Aspartate <=> ADP + 4-Phospho-L-aspartate | cytosol | 2.7.2.4 | BJE04_RS14475 and BJE04_RS03365 and BJE04_RS14215 and BJE04_RS13375 | -
L-Aspartate-4-semialdehyde:NADP+ oxidoreductase (phosphorylating) | NADPH + H+ + 4-Phospho-L-aspartate => NADP + Phosphate + L-Aspartate4-semialdehyde | cytosol | 1.2.1.11 | BJE04_RS11555 and BJE04_RS05900 | -
L-Homoserine:NAD+ oxidoreductase | NAD + L-Homoserine <=> NADH + H+ + L-Aspartate4-semialdehyde | cytosol | 1.1.1.3 | BJE04_RS14475 and BJE04_RS03365 | -
L-Homoserine:NADP+ oxidoreductase | NADP + L-Homoserine <=> NADPH + H+ + L-Aspartate4-semialdehyde | cytosol | 1.1.1.3 | BJE04_RS14475 and BJE04_RS03365 | -
ATP:(R)-glycerate 3-phosphotransferase | ATP + Glycerate <=> ADP + H+ + 3-Phosphoglycerate | cytosol | 2.7.1.31 | BJE04_RS22170 and BJE04_RS13095 | -
3-Phospho-D-glycerate:NAD+ 2-oxidoreductase | NAD + 3-Phosphoglycerate <=> NADH + H+ + 3-Phosphonooxypyruvate | cytosol | 1.1.1.95 | BJE04_RS22500 and BJE04_RS15215 and BJE04_RS13610 | -
3-Phosphoserine:2-oxoglutarate aminotransferase | 2-Oxoglutarate + phosphoserine <=> L-Glutamate + 3-Phosphonooxypyruvate | cytosol | 2.6.1.52 | BJE04_RS07235 | -
D-Glycerate:NADP+ 2-oxidoreductase | NADP + Glycerate <=> NADPH + H+ + Hydroxypyruvate | cytosol | 1.1.1.79, 1.1.1.81 | BJE04_RS14040 | -
L-Serine:pyruvate aminotransferase | Pyruvate + L-Serine <=> L-Alanine + Hydroxypyruvate | cytosol | 2.6.1.51 | BJE04_RS14210 | -
D-Glycerate:NAD+ 2-oxidoreductase | NAD + Glycerate <=> NADH + H+ + Hydroxypyruvate | cytosol | 1.1.1.26, 1.1.1.29, 1.1.1.81 | BJE04_RS14040 | -
ATP:L-homoserine O-phosphotransferase | ATP + L-Homoserine <=> ADP + H+ + O-Phospho-L-homoserine | cytosol | 2.7.1.39 | BJE04_RS08865 and BJE04_RS03370 | -
O-phospho-L-homoserine phosphate-lyase (adding water;L-threonine-forming) | H2O + O-Phospho-L-homoserine => Phosphate + L-Threonine | cytosol | 4.2.3.1, 4.2.99.2 | BJE04_RS03375 | -
L-threonine ammonia-lyase (2-oxobutanoate-forming) | L-Threonine => NH3 + 2-Oxobutyrate | cytosol | 4.3.1.19 | BJE04_RS15730 | -
L-Threonine:NAD+ oxidoreductase | NAD + L-Threonine <=> NADH + H+ + L-2-Amino-acetoacetate | cytosol | 1.1.1.103 | BJE04_RS17240 | -
Acetyl-CoA:glycine C-acetyltransferase | Acetyl-CoA + Glycine <=> CoA + L-2-Amino-acetoacetate | cytosol | 2.3.1.29 | BJE04_RS17235 | -
L-threonine acetaldehyde-lyase (glycine-forming) | L-Threonine <=> Glycine + Acetaldehyde | cytosol | 4.1.2.5 | BJE04_RS18435 and BJE04_RS18275 | -
5,10-Methylenetetrahydrofolate:glycine hydroxymethyltransferase | H2O + Glycine + 5-10-Methylenetetrahydrofolate <=> L-Serine + Tetrahydrofolate | cytosol | 2.1.2.1 | BJE04_RS04540 and BJE04_RS19055 | -
L-serine ammonia-lyase | L-Serine => NH3 + Pyruvate | cytosol | 4.2.1.13, 4.3.1.17, 4.3.1.19 | BJE04_RS16285 and BJE04_RS18150 and BJE04_RS09995 | -
L-serine hydro-lyase [adding 1-C-(indol-3-yl)glycerol 3-phosphate; L-tryptophan and glyceraldehyde-3-phosphate-forming] | L-Serine + Indoleglycerol phosphate => H2O + L-Tryptophan + Glyceraldehyde3-phosphate | cytosol | 4.2.1.20 | BJE04_RS06130 and BJE04_RS06125 | -
S-aminomethyldihydrolipoylprotein:(6S)-tetrahydrofolate aminomethyltransferase (ammonia-forming) | Tetrahydrofolate + S-Aminomethyldihydrolipoylprotein => NH3 + 5-10-Methylenetetrahydrofolate + Dihydrolipolprotein | cytosol | 2.1.2.10 | BJE04_RS19050 and BJE04_RS19065 | -
dihydrolipoylprotein:NAD+ oxidoreductase | NAD + Dihydrolipolprotein <=> NADH + H+ + Lipoylprotein | cytosol | 1.8.1.4 | (BJE04_RS19045 and BJE04_RS19050) or BJE04_RS19050 | -
glycine:lipoylprotein oxidoreductase (decarboxylating and acceptor-aminomethylating) | Glycine + H+ + Lipoylprotein => CO2 + S-Aminomethyldihydrolipoylprotein | cytosol | 1.4.4.2 | BJE04_RS19045 | -
O-phospho-L-serine phosphohydrolase | H2O + phosphoserine => Phosphate + L-Serine | cytosol | 3.1.3.3 | BJE04_RS18545 or (BJE04_RS16700 and BJE04_RS12735 and BJE04_RS16215) | -
choline dehydrogenase | NAD + Choline <=> NADH + H+ + Betaine aldehyde | cytosol | 1.1.1.1 | BJE04_RS10965 and BJE04_RS18200 | -
p-cumic alcohol:NAD+ oxidoreductase | H2O + NAD + Betaine aldehyde => NADH + 2 H+ + BET | cytosol | 1.2.1.8 | BJE04_RS18195 | -
p-Cumic alcohol:NADP+ oxidoreductase | H2O + NADP + Betaine aldehyde => NADPH + 2 H+ + BET | cytosol | 1.2.1.8 | BJE04_RS18195 | -

Subsystem: Glycine, serine and threonine metabolism